1321369.3 (emmamglass/PATHGENN): Benzoate degradation
Organism: Staphylococcus aureus Bmb9393
8 reactions and 10 genes.
The model file names no subsystems; reactions are grouped by the subsystem or pathway that their identifiers have in BiGG, VMH, KEGG or MetaCyc, so a group may be only a fragment of its pathway.
Identifiers like pyg:AWM70_15485 are KEGG genes, often of other species, which seem to stand in for this genome's matching genes.

1. 4-Carboxymethylbut-3-en-4-olide enol-lactonohydrolase (rxn02144_c), EC 3.1.1.24
   3-oxoadipate-enol-lactone + H2O <=> 3-Oxoadipate + H+  (cytosol)
   Genes: pyg:AWM70_15485 or pgq:FK545_10920 or sscu:CEP64_11260

2. 2,3-dihydroxybenzenesulfonate 2,3-dioxygenase (rxn07602_c), EC 1.13.11.2
   3-Sulfocatechol + H2O + O2 => 2-Hydroxymuconate + 2 H+ + Sulfite  (cytosol)
   Genes: sac:SACOL2533 or sac:SACOL1207

3. 4-oxalocrotonate tautomerase (rxn02788_c), EC 5.3.2.-, 5.3.2.6
   2-Hydroxymuconate <=> 4-Oxalocrotonate  (cytosol)
   Genes: sau:SAS044

4. 2-Hydroxy-4-oxobutane-1,2,4-tricarboxylate 2,3-hydro-lyase (rxn03089_c), EC 4.2.1.83
   4-Carboxy-4-hydroxy-2-oxoadipate <=> 4-Oxalomesaconate + H2O  (cytosol)
   Genes: mse:Msed_1056

5. 2,3-Dihydroxybenzoate carboxy-lyase (rxn00592_c), EC 4.1.1.46
   2,3-Dihydroxybenzoate + H+ => CO2 + Catechol  (cytosol)
   Genes: rpb:RPB_3105

6. Catechol:oxygen 2,3-oxidoreductase(decyclizing) (rxn00587_c), EC 1.13.11.2
   Catechol + O2 => 2-Hydroxymuconic semialdehyde + H+  (cytosol)
   Genes: sac:SACOL2533 or sac:SACOL1207

7. 3-hydroxypimeloyl-CoA:NAD+ oxidoreductase (rxn03617_c), EC 1.1.1.259
   3-Hydroxypimelyl-CoA + NAD <=> 3-Ketopimelyl-CoA + NADH + H+  (cytosol)
   Genes: sar:SAR0224

8. dicarboxylate 3oxoacyl-coa thiolase (c7:0) (rxn03866_c), EC 2.3.1.-
   3-Ketopimelyl-CoA + CoA <=> Acetyl-CoA + Glutaryl-CoA  (cytosol)
   Genes: sar:SAR0223

Genes: pyg:AWM70_15485, pgq:FK545_10920, sscu:CEP64_11260, sar:SAR0223, sac:SACOL2533, sac:SACOL1207, mse:Msed_1056, sau:SAS044, rpb:RPB_3105, sar:SAR0224